One subsystem of AGORA2 Escherichia coli DEC15C, a genome-scale metabolic model of Escherichia coli DEC15C, version 2.01: 8 reactions and 20 genes.

- 4-Aminobutanal + Water + Nicotinamide adenine dinucleotide -> 4-Aminobutanoate + 2 proton + Nicotinamide adenine dinucleotide - reduced in the cytosol. Aminobutyraldehyde Dehydrogenase (EC 1.2.1.-, 1.2.1.19, 1.2.1.3), encoded by (WP_001075715.1 or WP_000138620.1 or WP_000183978.1 or WP_000153502.1 or WP_000115970.1) or BE64_RS16685 or (BE64_RS06170 or WP_000799956.1 or WP_001289165.1) or BE64_RS16800.
- 4-Aminobutanal + Water + Nicotinamide adenine dinucleotide phosphate <-> 4-Aminobutanoate + 2 proton + Nicotinamide adenine dinucleotide phosphate - reduced in the cytosol. 4-Aminobutyraldehyde:nad[c]+ oxidoreductase (EC 1.2.1.3), encoded by WP_001075715.1 or WP_000138620.1 or WP_000183978.1 or WP_000153502.1 or WP_000115970.1.
- L-aspartate + proton -> beta-alanine + Carbon dioxide in the cytosol. Aspartate 1-Decarboxylase (EC 4.1.1.11, 4.1.1.15), encoded by 868208.3.5129.peg.
- Anserine + Water <-> 3-Methylhistidine + beta-alanine in the cytosol. beta-Alanyl-N(pai)-methyl-L-histidine hydrolase, encoded by WP_000444561.1.
- beta-Alanopine + Water + Nicotinamide adenine dinucleotide <-> beta-alanine + proton + Nicotinamide adenine dinucleotide - reduced + Pyruvate in the cytosol. N-(D-1-carboxyethyl)-beta-alanine:NAD+ oxidoreductase(beta-alanine-forming), encoded by BE64_RS00485 or WP_000624375.1 or BE64_RS28615.
- Water + N-Acetyl-beta-alanine <-> Acetate + beta-alanine in the cytosol. N-Acetyl-beta-alanine amidohydrolase, encoded by WP_001326138.1 or BE64_RS21270 or WP_000271156.1.
- beta-Alanyl-CoA <-> proton + Ammonium + acryloyl-CoA(4-) in the cytosol. beta-Alanyl-CoA cmmonia-lyase, encoded by WP_001230069.1 or BE64_RS02995.
- beta-Aminopropion aldehyde + Water + Nicotinamide adenine dinucleotide -> beta-alanine + 2 proton + Nicotinamide adenine dinucleotide - reduced in the cytosol. Beta-Aminopropion Aldehyde:NAD+ Oxidoreductase, encoded by (WP_000138620.1 or WP_001075715.1 or WP_000115970.1 or WP_000153502.1 or WP_000183978.1) or BE64_RS16800.

Genes: WP_001075715.1, WP_000138620.1, WP_000183978.1, WP_000153502.1, WP_000115970.1, BE64_RS16685, BE64_RS06170, WP_000799956.1, WP_001289165.1, BE64_RS16800, 868208.3.5129.peg, WP_001230069.1, BE64_RS02995, WP_000444561.1, BE64_RS00485, WP_000624375.1, BE64_RS28615, WP_001326138.1, BE64_RS21270, WP_000271156.1

Subsystem: Beta-alanine metabolism